Citrate cycle (TCA cycle) - Chromobacterium sp. Rain0013
KEGG pathway chru00020
Organism: Chromobacterium sp. Rain0013 (Prokaryotes > Bacteria > Betaproteobacteria > Chromobacterium)
The steps and any description are KEGG's general ones. This genome's genes are matched to them by orthology.
Only part of this genome's gene assignments is listed here.
Class: Metabolism > Carbohydrate metabolism

The citrate cycle (TCA cycle, Krebs cycle) is an important aerobic pathway for the final steps of the oxidation of carbohydrates and fatty acids. The cycle starts with acetyl-CoA, the activated form of acetate, derived from glycolysis and pyruvate oxidation for carbohydrates and from beta oxidation of fatty acids. The two-carbon acetyl group in acetyl-CoA is transferred to the four-carbon compound of oxaloacetate to form the six-carbon compound of citrate. In a series of reactions two carbons in citrate are oxidized to CO2 and the reaction pathway supplies NADH for use in the oxidative phosphorylation and other metabolic processes. The pathway also supplies important precursor metabolites including 2-oxoglutarate. At the end of the cycle the remaining four-carbon part is transformed back to oxaloacetate. According to the genome sequence data, many organisms seem to lack genes for the full cycle, but contain genes for specific segments.

Citrate cycle, first carbon oxidation, oxaloacetate => 2-oxoglutarate (module M00010, complete in this genome)
(1) Oxaloacetate + Acetyl-CoA <=> Citrate. Citrate + CoA <=> Acetyl-CoA + H2O + Oxaloacetate (R00351, EC 2.3.3.1). Catalysed by citrate synthase: gltA (DXT74_21180).
(2) Citrate <=> Isocitrate. Citrate <=> cis-Aconitate + H2O (R01325, EC 4.2.1.3). Catalysed by aconitate hydratase 2 / 2-methylisocitrate dehydratase: acnB (DXT74_14420). Then: Isocitrate <=> cis-Aconitate + H2O (R01900, EC 4.2.1.3). Catalysed by aconitate hydratase 2 / 2-methylisocitrate dehydratase: acnB. Alternatively: Citrate <=> Isocitrate (R01324, EC 4.2.1.3). Catalysed by aconitate hydratase 2 / 2-methylisocitrate dehydratase: acnB.
(3) Isocitrate => 2-Oxoglutarate. Reaction R01899 then R00268 or R00267 or R00709.

Further reactions
  Succinate <=> Fumarate. Quinone + Succinate <=> Hydroquinone + Fumarate (R02164, EC 1.3.5.1). Catalysed by succinate dehydrogenase flavoprotein subunit: sdhA (DXT74_21195); succinate dehydrogenase membrane anchor subunit: sdhD (DXT74_21200).
  Fumarate <=> (S)-Malate. (S)-Malate <=> Fumarate + H2O (R01082, EC 4.2.1.2). Catalysed by fumarate hydratase, class II: fumC (DXT74_15975).
  Pyruvate + Thiamin diphosphate => 2-(alpha-Hydroxyethyl)thiamine diphosphate. Pyruvate + Thiamin diphosphate <=> 2-(alpha-Hydroxyethyl)thiamine diphosphate + CO2 (R00014, EC 1.2.4.1). Catalysed by pyruvate dehydrogenase E1 component: aceE (DXT74_04435).
  2-(alpha-Hydroxyethyl)thiamine diphosphate + Enzyme N6-(lipoyl)lysine <=> [Dihydrolipoyllysine-residue acetyltransferase] S-acetyldihydrolipoyllysine + Thiamin diphosphate (R03270, EC 1.2.4.1). Catalysed by pyruvate dehydrogenase E1 component: aceE.
  [Dihydrolipoyllysine-residue acetyltransferase] S-acetyldihydrolipoyllysine <=> Acetyl-CoA + Enzyme N6-(dihydrolipoyl)lysine. Acetyl-CoA + Enzyme N6-(dihydrolipoyl)lysine <=> CoA + [Dihydrolipoyllysine-residue acetyltransferase] S-acetyldihydrolipoyllysine (R02569, EC 2.3.1.12). Catalysed by pyruvate dehydrogenase E2 component (dihydrolipoyllysine-residue acetyltransferase): aceF (DXT74_04440).

Modules complete in this genome
  Citrate cycle, first carbon oxidation, oxaloacetate => 2-oxoglutarate (M00010)
  Citrate cycle, second carbon oxidation, 2-oxoglutarate => oxaloacetate (M00011)
  Methylcitrate cycle (M00982)
